One subsystem of Path2Models BMID000000141990, a genome-scale metabolic model of Rhodococcus erythropolis (strain PR4 / NBRC 100887): 24 reactions and 39 genes.
The model assigns no subsystems; reactions are grouped by the KEGG pathway of their KEGG reaction, so a group may be only a fragment of its pathway. Arrows are two-way because the pipeline did not curate directions.

1. R03898, EC 4.2.1.35
   H2O + citraconate(2-) ⇌ D-erythro-3-methylmalate(2-)  (intracellular)
   Genes: RER_24080 or RER_24090

2. (2R,3S)-3-methylmalate:NAD+ oxidoreductase, EC 1.1.1.85, 1.1.1.n5
   NADH(2-) + CO(2) + 2-oxobutanoate ⇌ D-erythro-3-methylmalate(2-) + NAD(+)  (intracellular)
   Genes: RER_24010 or RER_33170

3. L-leucine:NAD+ oxidoreductase (deaminating), EC 1.4.1.9
   H(+) + NADH(2-) + NH4(+) + 4-methyl-2-oxopentanoate ⇌ L-leucine zwitterion + H2O + NAD(+)  (intracellular)
   Genes: RER_59820 or RER_36130

4. L-Leucine:2-oxoglutarate aminotransferase, EC 2.6.1.42, 2.6.1.6, 2.6.1.67
   4-methyl-2-oxopentanoate + L-glutamate ⇌ L-leucine zwitterion + 2-oxoglutarate  (intracellular)
   Genes: RER_36130 or RER_59820 or MetaCyc_GHDE_3655_MONOMER

5. L-Valine:2-oxoglutarate aminotransferase, EC 2.6.1.42, 2.6.1.6
   3-methyl-2-oxobutanoate + L-glutamate ⇌ L-valine zwitterion + 2-oxoglutarate  (intracellular)
   Genes: RER_36130 or RER_10480 or RER_13320 or RER_40180 or RER_59820 or MetaCyc_GHDE_3655_MONOMER

6. L-Isoleucine:2-oxoglutarate aminotransferase, EC 2.6.1.42, 2.6.1.67
   2-oxoglutarate + L-isoleucine zwitterion ⇌ (S)-3-methyl-2-oxovalerate + L-glutamate  (intracellular)
   Genes: RER_36130 or RER_59820 or MetaCyc_GHDE_3655_MONOMER

7. (R)-2,3-Dihydroxy-3-methylpentanoate hydro-lyase, EC 4.2.1.9
   H2O + (S)-3-methyl-2-oxovalerate ⇌ (2R,3R)-2,3-dihydroxy-3-methylpentanoate  (intracellular)
   Genes: RER_23950 or RER_50540 or RER_51480 or MetaCyc_GHDE_2420_MONOMER or MetaCyc_GHDE_5125_MONOMER or MetaCyc_GHDE_5219_MONOMER

8. (R)-2,3-Dihydroxy-3-methylpentanoate:NADP+ oxidoreductase (isomerizing), EC 1.1.1.86
   H(+) + (R)-3-hydroxy-3-methyl-2-oxopentanoate + NADPH ⇌ (2R,3R)-2,3-dihydroxy-3-methylpentanoate + NADP(+)  (intracellular)
   Genes: RER_23990

9. (R)-2,3-Dihydroxy-3-methylbutanoate:NADP+ oxidoreductase (isomerizing), EC 1.1.1.86
   H(+) + 3-hydroxy-3-methyl-2-oxobutanoate + NADPH ⇌ NADP(+) + 2,3-dihydroxy-3-methylbutanoate  (intracellular)
   Genes: RER_23990

10. 2,3-Dihydroxy-3-methylbutanoate hydro-lyase, EC 4.2.1.9
   2,3-dihydroxy-3-methylbutanoate ⇌ H2O + 3-methyl-2-oxobutanoate  (intracellular)
   Genes: RER_23950 or RER_50540 or RER_51480 or MetaCyc_GHDE_2420_MONOMER or MetaCyc_GHDE_5125_MONOMER or MetaCyc_GHDE_5219_MONOMER

11. L-Valine:NAD+ oxidoreductase(deaminating), EC 1.4.1.23, 1.4.1.9
   H(+) + NADH(2-) + NH4(+) + 3-methyl-2-oxobutanoate ⇌ L-valine zwitterion + H2O + NAD(+)  (intracellular)
   Genes: RER_40180 or RER_59820 or RER_10480 or RER_13320 or RER_36130

12. 3-Isopropylmalate:NAD+ oxidoreductase, EC 1.1.1.85
   H(+) + NADH(2-) + (2S)-2-isopropyl-3-oxosuccinate(2-) ⇌ NAD(+) + (2R,3S)-3-isopropylmalate(2-)  (intracellular)
   Genes: RER_24010 or RER_33170 or MetaCyc_GHDE_2426_MONOMER or MetaCyc_GHDE_3357_MONOMER

13. 3-Isopropylmalate hydro-lyase, EC 4.2.1.33
   (2R,3S)-3-isopropylmalate(2-) ⇌ 2-isopropylmaleate(2-) + H2O  (intracellular)
   Genes: RER_24080 or RER_24090 or MetaCyc_GHDE_2435_MONOMER or MetaCyc_GHDE_2436_MONOMER

14. 2-Isopropylmalate hydro-lyase, EC 4.2.1.33
   (2S)-2-isopropylmalate(2-) ⇌ 2-isopropylmaleate(2-) + H2O  (intracellular)
   Genes: RER_24080 or RER_24090 or MetaCyc_GHDE_2435_MONOMER or MetaCyc_GHDE_2436_MONOMER

15. L-Isoleucine:NAD+ oxidoreductase(deaminating), EC 1.4.1.9
   H2O + L-isoleucine zwitterion + NAD(+) ⇌ H(+) + NADH(2-) + NH4(+) + (S)-3-methyl-2-oxovalerate  (intracellular)
   Genes: RER_59820 or RER_36130

16. L-threonine ammonia-lyase (2-oxobutanoate-forming), EC 4.3.1.19
   NH4(+) + 2-oxobutanoate ⇌ L-threonine zwitterion  (intracellular)
   Genes: RER_19700 or RER_35270 or RER_42640 or RER_54550 or MetaCyc_GHDE_1991_MONOMER or MetaCyc_GHDE_3568_MONOMER or MetaCyc_GHDE_4326_MONOMER or MetaCyc_GHDE_5527_MONOMER

17. L-Valine:pyruvate aminotransferase, EC 2.6.1.66
   3-methyl-2-oxobutanoate + L-alanine zwitterion ⇌ L-valine zwitterion + pyruvate  (intracellular)
   Genes: RER_10480 or RER_13320 or RER_36130 or RER_40180 or RER_59820 or MetaCyc_GHDE_1041_MONOMER

18. pyruvate:2-oxobutanoate acetaldehydetransferase (decarboxylating), EC 2.2.1.6, 4.1.3.18
   H(+) + 2-oxobutanoate + pyruvate ⇌ (S)-2-hydroxy-2-ethyl-3-oxobutanoate + CO(2)  (intracellular)
   Genes: RER_23970 or RER_23980 or RER_52180 or MetaCyc_GHDE_2422_MONOMER or MetaCyc_GHDE_2423_MONOMER

19. (S)-2-Aceto-2-hydroxybutanoate:NADP+ oxidoreductase (isomerizing), EC 1.1.1.86, 5.4.99.3
   (S)-2-hydroxy-2-ethyl-3-oxobutanoate ⇌ (R)-3-hydroxy-3-methyl-2-oxopentanoate  (intracellular)
   Genes: RER_23990

20. pyruvate:pyruvate acetaldehydetransferase (decarboxylating), EC 2.2.1.6, 4.1.3.18
   H(+) + 2 pyruvate ⇌ CO(2) + 2-acetyllactate  (intracellular)
   Genes: RER_23970 or RER_23980 or RER_52180 or MetaCyc_GHDE_2422_MONOMER or MetaCyc_GHDE_2423_MONOMER

21. 2-Acetolactate methylmutase, EC 1.1.1.86, 5.4.99.3
   3-hydroxy-3-methyl-2-oxobutanoate ⇌ 2-acetyllactate  (intracellular)
   Genes: RER_23990

22. R01652, EC 1.1.1.85
   H(+) + (2S)-2-isopropyl-3-oxosuccinate(2-) ⇌ CO(2) + 4-methyl-2-oxopentanoate  (intracellular)
   Genes: RER_24010 or RER_33170

23. acetyl-CoA:3-methyl-2-oxobutanoate C-acetyltransferase (thioester-hydrolysing, carboxymethyl-forming), EC 2.3.3.13, 4.1.3.12
   H2O + acetyl-CoA(4-) + 3-methyl-2-oxobutanoate ⇌ H(+) + CoA + (2S)-2-isopropylmalate(2-)  (intracellular)
   Genes: RER_04110 or RER_10720 or MetaCyc_GHDE_420_MONOMER or MetaCyc_GHDE_1090_MONOMER

24. (R)-2-Methylmalate hydro-lyase, EC 4.2.1.35
   H2O + citraconate(2-) ⇌ D-citramalate(2-)  (intracellular)
   Genes: RER_24080 or RER_24090

Subsystem: Valine, leucine and isoleucine biosynthesis